beta-Alanine metabolism in Clavibacter michiganensis subsp. sepedonicus (strain ATCC 33113 / JCM 9667)
Subsystem of Path2Models BMID000000140457, a genome-scale metabolic model of Clavibacter michiganensis subsp. sepedonicus (strain ATCC 33113 / JCM 9667). It holds 4 reactions and 3 genes.
The model assigns no subsystems; reactions are grouped by the KEGG pathway of their KEGG reaction, so a group may be only a fragment of its pathway. Arrows are two-way because the pipeline did not curate directions.

1. beta-alanine:2-oxoglutarate aminotransferase, EC 2.6.1.19, 2.6.1.55
   3-oxopropanoate + L-glutamate <=> beta-alanine zwitterion + 2-oxoglutarate  (intracellular)
   Genes: gabT [CMS_2194]

2. (R)-Pantoate:beta-alanine ligase (AMP-forming), EC 6.3.2.1
   H(+) + diphosphate(3-) + AMP + (R)-pantothenate <=> beta-alanine zwitterion + ATP + (R)-pantoate  (intracellular)
   Genes: panC [CMS_0108]

3. L-aspartate 1-carboxy-lyase (beta-alanine-forming), EC 4.1.1.11, 4.1.1.15
   H(+) + L-aspartate(1-) <=> CO(2) + beta-alanine zwitterion  (intracellular)
   Genes: panD [CMS_0449]

4. L-Alanine:3-oxopropanoate aminotransferase, EC 2.6.1.18
   3-oxopropanoate + L-alanine zwitterion <=> beta-alanine zwitterion + pyruvate  (intracellular)
   Genes: gabT [CMS_2194]

Genes: gabT, panC, panD